Primary bile acid biosynthesis in Legionella pneumophila str. Corby
Subsystem of 400673.7 (emmamglass/PATHGENN), a genome-scale metabolic model of Legionella pneumophila str. Corby. It holds 4 reactions and 1 gene.
The model file names no subsystems; reactions are grouped by the subsystem or pathway that their identifiers have in BiGG, VMH, KEGG or MetaCyc, so a group may be only a fragment of its pathway.
Gene identifiers with a prefix, such as mmed:Mame_02196, appear to be sequence matches in KEGG and can belong to other species.

1. Glycochenodeoxycholate amidohydrolase (rxn02795_c), EC 3.5.1.24
   Glycochenodeoxycholate + H2O <-> Chenodiol + Glycine  (cytosol)
   Genes: mmed:Mame_02196

2. Glycocholate amidohydrolase (rxn04068_c), EC 3.5.1.24
   Glycocholate + H2O <-> Cholate + Glycine  (cytosol)
   Genes: mmed:Mame_02196

3. Taurocholate amidohydrolase (rxn02015_c), EC 3.5.1.24
   Taurocholate + H2O <-> Taurine + Cholate  (cytosol)
   Genes: mmed:Mame_02196

4. chenodeoxycholoyltaurine amidohydrolase (rxn02796_c), EC 3.5.1.24, 3.5.1.74
   Taurochenodeoxycholate + H2O <-> Taurine + Chenodiol  (cytosol)
   Genes: mmed:Mame_02196